Methane metabolism in Pseudanabaena sp. PCC 7367
Subsystem of Path2Models BMID000000142781, a genome-scale metabolic model of Pseudanabaena sp. PCC 7367. It holds 18 reactions and 25 genes.
The model assigns no subsystems; reactions are grouped by the KEGG pathway of their KEGG reaction, so a group may be only a fragment of its pathway. Arrows are two-way because the pipeline did not curate directions.

1. D-fructose-1,6-bisphosphate D-glyceraldehyde-3-phosphate-lyase (glycerone-phosphate-forming), EC 4.1.2.13
   D-fructofuranose 1,6-bisphosphate(4-) ⇌ D-glyceraldehyde 3-phosphate + glycerone phosphate  (intracellular)
   Genes: Pse7367_1158

2. ATP:D-fructose-6-phosphate 1-phosphotransferase, EC 2.7.1.11
   H(+) + D-fructofuranose 1,6-bisphosphate(4-) + ADP ⇌ ATP + beta-D-fructofuranose 6-phosphate(2-)  (intracellular)
   Genes: Pse7367_3488 or Pse7367_2792 or Pse7367_2881

3. D-Fructose-1,6-bisphosphate 1-phosphohydrolase, EC 3.1.3.11
   H2O + D-fructofuranose 1,6-bisphosphate(4-) ⇌ beta-D-fructofuranose 6-phosphate(2-) + phosphate  (intracellular)
   Genes: Pse7367_2792 or Pse7367_2881 or Pse7367_3488

4. Acetate:CoA ligase (AMP-forming), EC 6.2.1.1
   diphosphate(3-) + AMP + acetyl-CoA(4-) ⇌ CoA + acetate + ATP  (intracellular)
   Genes: Pse7367_2044

5. ATP:acetate phosphotransferase, EC 2.7.2.1, 2.7.2.15
   acetyl phosphate(2-) + ADP ⇌ acetate + ATP  (intracellular)
   Genes: Pse7367_3526

6. (S)-malate:NAD+ oxidoreductase, EC 1.1.1.299, 1.1.1.37, 1.1.1.38
   H(+) + NADH(2-) + oxaloacetate ⇌ NAD(+) + (S)-malate  (intracellular)
   Genes: Pse7367_0256

7. 3-Phospho-D-glycerate:NAD+ 2-oxidoreductase, EC 1.1.1.95
   H(+) + NADH(2-) + 3-phospho-hydroxypyruvate ⇌ 3-phospho-D-glycerate + NAD(+)  (intracellular)
   Genes: Pse7367_2029

8. 2-Phospho-D-glycerate 2,3-phosphomutase, EC 5.4.2.1, 5.4.2.4
   3-phospho-D-glycerate ⇌ 2-phospho-D-glycerate  (intracellular)
   Genes: Pse7367_0518 or Pse7367_1832

9. 2-phospho-D-glycerate hydro-lyase (phosphoenolpyruvate-forming), EC 4.2.1.11
   H2O + phosphoenolpyruvate ⇌ 2-phospho-D-glycerate  (intracellular)
   Genes: Pse7367_0786

10. phosphate:oxaloacetate carboxy-lyase (adding phosphate;phosphoenolpyruvate-forming), EC 4.1.1.31
   H(+) + oxaloacetate + phosphate ⇌ CO(2) + H2O + phosphoenolpyruvate  (intracellular)
   Genes: Pse7367_2737 or Pse7367_1879

11. pyruvate:ferredoxin 2-oxidoreductase (CoA-acetylating), EC 1.2.7.-, 1.2.7.1
   H(+) + CO(2) + reduced ferredoxin + acetyl-CoA(4-) ⇌ CoA + oxidized ferredoxin + pyruvate  (intracellular)
   Genes: Pse7367_0372 or Pse7367_0465 or Pse7367_0892 or Pse7367_1232

12. ATP:pyruvate,water phosphotransferase, EC 2.7.9.2
   H2O + pyruvate + ATP ⇌ 2 H(+) + AMP + phosphoenolpyruvate + phosphate  (intracellular)
   Genes: Pse7367_3238 or Pse7367_1022 or Pse7367_2177

13. Hydrogen:Coenzyme F420 oxidoreductase, EC 1.12.98.1
   H(+) + reduced coenzyme F420 ⇌ H(+) + coenzyme gamma-F420-2(4-) + H2  (intracellular)
   Genes: Pse7367_0632

14. Coenzyme B:coenzyme M:methanophenazine oxidoreductase, EC 1.8.98.1
   methanophenazine + coenzyme M + Coenzyme B ⇌ CoM-S-S-CoB(4-) + dihydromethanophenazine  (intracellular)
   Genes: Pse7367_2872

15. (R)-2-phospho-3-sulfolactate phosphohydrolase, EC 3.1.3.71
   (2R)-2-O-phosphonato-3-sulfonatolactate(4-) + H2O ⇌ (R)-3-sulfolactate + phosphate  (intracellular)
   Genes: Pse7367_0971

16. 5,10-Methylenetetrahydrofolate:glycine hydroxymethyltransferase, EC 2.1.2.1
   (6R)-5,10-methylenetetrahydrofolate + H2O + glycine ⇌ L-serine + (6S)-5,6,7,8-tetrahydrofolate  (intracellular)
   Genes: Pse7367_0860 or Pse7367_2157

17. 5,10-methylenetetrahydromethanopterin:glycine hydroxymethyltransferase, EC 2.1.2.-, 2.1.2.1
   H2O + glycine + 5,10-methylenetetrahydromethanopterin(3-) ⇌ L-serine + 5,6,7,8-tetrahydromethanopterin(3-)  (intracellular)
   Genes: Pse7367_0860

18. L-Serine:glyoxylate aminotransferase, EC 2.6.1.45
   L-serine + glyoxylate ⇌ glycine + 3-hydroxypyruvate  (intracellular)
   Genes: Pse7367_0860

Genes: Pse7367_1158, Pse7367_0786, Pse7367_0518, Pse7367_1832, Pse7367_3488, Pse7367_2792, Pse7367_2881, Pse7367_2044, Pse7367_0256, Pse7367_2029, Pse7367_0860, Pse7367_2157, Pse7367_3526, Pse7367_2737, Pse7367_1879, Pse7367_3238, Pse7367_1022, Pse7367_2177, Pse7367_0632, Pse7367_2872, Pse7367_0971, Pse7367_0372, Pse7367_0465, Pse7367_0892, Pse7367_1232